One subsystem of AGORA2 Salmonella enterica subsp enterica serovar Enteritidis str 648901 6 18, a genome-scale metabolic model of Salmonella enterica subsp enterica serovar Enteritidis str 648901 6 18, version 2.01: 6 reactions and 4 genes.

- Apigenin 7-O-beta-D-glucoside + UDP-apiose <-> Apigenin 7-O-[beta-D-apiosyl-(1->2)-beta-D-glucoside] + proton + UDP in the cytosol. UDP-apiose:apigenin 7-O-beta-D-glucoside 2-O-beta-D-apiofuranosyltransferase, encoded by SEEE1616_RS32210.
- Arabinotriose + 2 Water -> 3 L-arabinose in the periplasm. arabinotriose arabinosidase, periplasmatic, no gene assigned.
- L-arabinose + ATP <-> ADP + beta-L-Arabinose 1-phosphate in the cytosol. ATP:L-arabinose 1-phosphotransferase, encoded by WP_000143967.1 or SEEE1616_RS43680.
- Water + Melibiose -> D-Galactose + D-glucose in the cytosol. a-galactosidase (melibiose) (EC 3.2.1.22), encoded by SEEE1616_RS45905.
- Water + Stachyose <-> D-Galactose + Raffinose in the cytosol. a-galactosidase (stachyose) (EC 3.2.1.22), encoded by SEEE1616_RS45905.
- Water + Raffinose -> D-Galactose + Sucrose in the cytosol. Raffinose galactohydrolase (EC 3.2.1.22), encoded by SEEE1616_RS45905.

Genes: SEEE1616_RS32210, WP_000143967.1, SEEE1616_RS43680, SEEE1616_RS45905

Subsystem: Plant polysaccharide degradation